One subsystem of AGORA2 Escherichia coli 2875150, a genome-scale metabolic model of Escherichia coli 2875150, version 2.01: 20 reactions and 40 genes.

1. 2-Hydroxy-3-oxoadipate glyoxylate-lyase (carboxylating)
   2-Hydroxy-3-oxoadipate + CO2 ⇌ 2-Oxoglutarate + glyoxylate + H+  (cytosol)
   Genes: EC2875150_RS10625

2. glyoxalate carboligase, EC 4.1.1.47
   2 glyoxylate + H+ → 2-Hydroxy-3-oxopropanoate + CO2  (cytosol)
   Genes: EC2875150_RS19905 or WP_001096881.1
   MetaNetX MNXR2736

3. hydroxypyruvate isomerase, EC 5.3.1.22
   3-hydroxypyruvate ⇌ 2-Hydroxy-3-oxopropanoate  (cytosol)
   Genes: EC2875150_RS19900 or WP_001404736.1
   MetaNetX MNXR3014

4. tartronate semialdehyde reductase irreversible
   2-Hydroxy-3-oxopropanoate + H+ + NADH → D-glycerate + NAD+  (cytosol)
   Genes: (WP_001303675.1 or WP_001404737.1 or EC2875150_RS06320 or EC2875150_RS19895) or (WP_001404737.1 or WP_001303675.1 or EC2875150_RS06320 or EC2875150_RS19895)

5. Glycerate Kinase, EC 2.7.1.165, 2.7.1.31
   ATP + D-glycerate → D-Glycerate 2-phosphate + ADP + H+  (cytosol)
   Genes: WP_000789751.1 or EC2875150_RS13775 or EC2875150_RS09860
   KEGG R08572; MetaNetX MNXR100329

6. tartronate semialdehyde reductase, NADP, EC 1.1.1.60
   2-Hydroxy-3-oxopropanoate + H+ + NADPH ⇌ D-glycerate + NADP+  (cytosol)
   Genes: (EC2875150_RS19895 or EC2875150_RS06320 or WP_001303675.1 or WP_001404737.1) or (EC2875150_RS19895 or WP_001303675.1 or EC2875150_RS06320 or WP_001404737.1)
   MetaNetX MNXR6034

7. Glyoxylate Oxidase
   glyoxylate + H2O + NAD+ → 2 H+ + NADH + oxalate(2-)  (cytosol)
   Genes: WP_000183976.1 or WP_000153502.1 or WP_071597946.1 or WP_000138627.1
   MetaNetX MNXR100304

8. Glyoxylate synthase, reversible, EC 2.3.3.9
   CoA + H+ + L-malate ⇌ Acetyl-CoA + glyoxylate + H2O  (cytosol)
   Genes: 1116036.3.3774_45.peg or 1116036.3.4838_44.peg
   MetaNetX MNXR3388

9. Formate Dehydrogenase, EC 1.2.1.2
   Formate + NAD+ → CO2 + NADH  (cytosol)
   Genes: EC2875150_RS14590 or (EC2875150_RS14600 or EC2875150_RS14605) or EC2875150_RS14595 or EC2875150_RS14470 or (EC2875150_RS02870 or EC2875150_RS02865) or EC2875150_RS02880 or EC2875150_RS02875 or EC2875150_RS02860
   Rhea 15988; KEGG R00519; MetaNetX MNXR99475

10. Glycolaldehyde dehydrogenase, EC 1.2.1.21
   glycolaldehyde + H2O + NAD+ ⇌ glycolate + 2 H+ + NADH  (cytosol)
   Genes: EC2875150_RS14685
   MetaNetX MNXR2565

11. Glycolate oxidase, EC 1.1.3.15
   glycolate + O2 → glyoxylate + Hydrogen peroxide  (cytosol)
   Genes: unknown gene and EC2875150_RS07060
   Rhea 25314; KEGG R00475; MetaNetX MNXR100338

12. Glycolate oxidase, EC 1.1.3.15
   glycolate + Ubiquinone-8 → glyoxylate + Ubiquinol-8  (cytosol)
   Genes: EC2875150_RS07070 and EC2875150_RS07065 and EC2875150_RS07060
   MetaNetX MNXR55600

13. Glycolate oxidase, EC 1.1.3.15
   glycolate + Menaquinone 8 → glyoxylate + Menaquinol 8  (cytosol)
   Genes: EC2875150_RS07060 and EC2875150_RS07070 and EC2875150_RS07065
   MetaNetX MNXR69173

14. Glycolate oxidase, EC 1.1.3.15
   2-Demethylmenaquinone 8 + glycolate → 2-Demethylmenaquinol 8 + glyoxylate  (cytosol)
   Genes: EC2875150_RS07070 and EC2875150_RS07065 and EC2875150_RS07060
   MetaNetX MNXR69174

15. lacaldehyde reductase (S-propane-1,2-diol forming), EC 1.1.1.77
   H+ + (S)-lactaldehyde + NADH ⇌ (S)-propane-1,2-diol + NAD+  (cytosol)
   Genes: (EC2875150_RS08260 or WP_001400930.1) or (WP_001400930.1 or EC2875150_RS08260)
   Rhea 15936; KEGG R02258; MetaNetX MNXR95714

16. Phosphoglycolate Phosphatase, EC 3.1.3.18
   2-phosphonatoglycolate(3-) + H2O → glycolate + phosphate  (cytosol)
   Genes: WP_001406088.1 or EC2875150_RS05385
   MetaNetX MNXR4193

17. (R,R)-tartrate carboxy-lyase (D-glycerate-forming), irreversible
   H+ + L-tartrate → CO2 + D-glycerate  (cytosol)
   Genes: EC2875150_RS12875 and EC2875150_RS12875

18. L(+)-tartrate dehydratase, EC 4.2.1.32
   L-tartrate → H2O + Oxaloacetate  (cytosol)
   Genes: EC2875150_RS06625 or EC2875150_RS06630
   MetaNetX MNXR8544

19. tartrate dehydrogenase, EC 1.1.1.93
   NAD+ + L-tartrate ⇌ H+ + NADH + Oxaloglycolate  (cytosol)
   Genes: (EC2875150_RS12875 and EC2875150_RS12875) or (EC2875150_RS12875 or WP_001405306.1)
   MetaNetX MNXR93883

20. meso-Tartaric acid:NAD+ oxidoreductase, EC 1.1.1.93
   NAD+ + meso-Tartrate ⇌ H+ + NADH + Oxaloglycolate  (cytosol)
   Genes: (EC2875150_RS12875 and EC2875150_RS12875) or (EC2875150_RS12875 or WP_001405306.1)
   MetaNetX MNXR7120

Subsystem: Glyoxylate and dicarboxylate metabolism